One subsystem of AGORA 1.03 Bacillus clausii KSM-K16, a genome-scale metabolic model of Bacillus clausii KSM-K16: 3 reactions and 3 genes.

reaction | equation | compartment | EC | gene rule | PMID
D-glycero-D-manno-heptose 1,7-bisphosphate phosphatase | D-Glycero-D-manno-heptose 1,7-bisphosphate + H2O -> D-Glycero-D-manno-heptose 1-phosphate + phosphate | cytosol | - | g.2880.peg.1510 | -
3-deoxy-manno-octulosonate cytidylyltransferase | CTP + 3-Deoxy-D-manno-2-octulosonate -> CMP-3-deoxy-D-manno-octulosonate + Diphosphate | cytosol | 2.7.7.38 | g.2880.peg.1582 | -
dTDP-4-dehydrorhamnose reductase, reversible | dTDP-4-dehydro-6-deoxy-L-mannose(2-) + H+ + NADPH <-> dTDP-L-rhamnose + NADP+ | cytosol | - | g.2880.peg.3431 or g.2880.peg.3431 | -

Subsystem: Lipopolysaccharide biosynthesis